Pseudomonas putida KT2440 merged with RP_model_1_4 (brsynth/rptools): seed:Purine conversions/dADP to dAMP
Organism: Pseudomonas putida KT2440
30 reactions and 14 genes.

reaction | equation | compartment | EC | gene rule | PMID
R28766662 | AMP + ATP <=> 2 ADP | cytoplasm | 2.7.4.3 | KAD_PSEPK | -
R40B289AD | H2O + XMP => xanthosine + phosphate | periplasmic space | 3.1.3.5 | Q88N04_PSEPK | -
R432859D4 | GMP + H2O => guanosine + phosphate | periplasmic space | 3.1.3.5 | Q88N04_PSEPK | -
R4F682028 | IMP + H2O => inosine + phosphate | periplasmic space | 3.1.3.5, 3.1.3.99 | Q88N04_PSEPK | -
R7E2E7140 | AMP + H2O => adenosine + phosphate | periplasmic space | 3.1.3.5 | Q88N04_PSEPK | -
R815BFA1D | ATP + dGMP <=> dGDP + ADP | cytoplasm | 2.7.4.12, 2.7.4.13, 2.7.4.8 | KGUA_PSEPK | -
R85F605B7 | H2O + dAMP => 2'-deoxyadenosine + phosphate | periplasmic space | 3.1.3.5, 3.1.3.89 | Q88N04_PSEPK | -
R896353BD | AMP + fumarate <=> N(6)-(1,2-dicarboxylatoethyl)-AMP(4-) | cytoplasm | 4.3.2.2 | Q88FR7_PSEPK | -
R96A43781 | H2O + dGMP => 2'-deoxyguanosine + phosphate | cytoplasm | 3.1.3.5, 3.1.3.89 | SURE_PSEPK | -
RC16F2CB0 | AMP + H2O => adenosine + phosphate | cytoplasm | 3.1.3.5 | SURE_PSEPK | -
R973F82C0 | H(+) + H2O + adenosine => NH4(+) + inosine | cytoplasm | 3.5.4.4 | ADE_PSEPK | -
RF9CBCBAA | H2O + inosine => hypoxanthine + D-ribose | cytoplasm | 3.2.2.1, 3.2.2.2, 3.2.2.8 | Q88K32_PSEPK | -
R5714A26 | hypoxanthine + 5-phospho-alpha-D-ribose 1-diphosphate => diphosphate + IMP | cytoplasm | 2.4.2.8 | Q88PV1_PSEPK | -
R66288949 | IMP + H2O + NAD(+) => H(+) + NADH + XMP | cytoplasm | 1.1.1.205 | Q88P22_PSEPK | -
RE1876561 | H2O + XMP + ATP + L-glutamine => 2 H(+) + diphosphate + GMP + AMP + L-glutamate | cytoplasm | 6.3.5.2 | GUAA_PSEPK | -
R455A49C3 | GMP + ATP <=> GDP + ADP | cytoplasm | 2.7.4.8 | KGUA_PSEPK | -
RA22B3905 | GMP + H2O => guanosine + phosphate | cytoplasm | 3.1.3.5 | SURE_PSEPK | -
R8927361F | H2O + guanosine => D-ribose + guanine | cytoplasm | 3.2.2.1, 3.2.2.8 | Q88K32_PSEPK | -
R36C11FB5 | guanine + 5-phospho-alpha-D-ribose 1-diphosphate => diphosphate + GMP | cytoplasm | 2.4.2.22, 2.4.2.7, 2.4.2.8 | Q88PV1_PSEPK | -
R77447400 | H(+) + H2O + guanine => NH4(+) + xanthine | cytoplasm | 3.5.4.3 | Q88F18_PSEPK | -
RE502D1FD | H2O + XMP => xanthosine + phosphate | cytoplasm | 3.1.3.5 | SURE_PSEPK | -
R86A29F14 | H2O + xanthosine => xanthine + D-ribose | cytoplasm | 3.2.2.1 | Q88K32_PSEPK | -
R75E08CB8 | IMP + L-aspartate + GTP => 2 H(+) + GDP + N(6)-(1,2-dicarboxylatoethyl)-AMP(4-) + phosphate | cytoplasm | 6.3.4.4 | PURA_PSEPK | -
R8796A875 | IMP + H2O => inosine + phosphate | cytoplasm | 3.1.3.5, 3.1.3.99 | SURE_PSEPK | -
RC2D8CC50 | ATP + GDP <=> GTP + ADP | cytoplasm | 2.7.4.6 | NDK_PSEPK | -
RCB51EE07 | adenine + 5-phospho-alpha-D-ribose 1-diphosphate => diphosphate + AMP | cytoplasm | 2.4.2.7, 2.4.2.8 | APT_PSEPK | -
RD1F58F26 | dADP + ADP <=> ATP + dAMP | cytoplasm | 2.7.4.11, 2.7.4.13, 2.7.4.3 | KAD_PSEPK | -
R797FEAF7 | H2O + dAMP => 2'-deoxyadenosine + phosphate | cytoplasm | 3.1.3.5, 3.1.3.89 | SURE_PSEPK | -
R4BA51054 | H(+) + H2O + 2'-deoxyadenosine => NH4(+) + 2'-deoxyinosine | cytoplasm | 3.5.4.4 | ADE_PSEPK | -
RF6B64CF0 | H2O + dGMP => 2'-deoxyguanosine + phosphate | periplasmic space | 3.1.3.5, 3.1.3.89 | Q88N04_PSEPK | -

Genes: KAD_PSEPK, Q88PV1_PSEPK, Q88N04_PSEPK, KGUA_PSEPK, ADE_PSEPK, Q88P22_PSEPK, PURA_PSEPK, Q88F18_PSEPK, SURE_PSEPK, Q88K32_PSEPK, Q88FR7_PSEPK, NDK_PSEPK, APT_PSEPK, GUAA_PSEPK